Vibrio_cholerae_O395_SEED_model (yw595/SEED): Threonine and Homoserine Biosynthesis
Organism: Vibrio cholerae O395
4 reactions and 7 genes.

- NAD + L-Homoserine <=> NADH + H+ + L-Aspartate4-semialdehyde in the cytosol. L-Homoserine:NAD+ oxidoreductase (EC 1.1.1.3), encoded by (peg.2551) or (peg.2833).
- H2O + O-Phospho-L-homoserine => Phosphate + H+ + L-Threonine in the cytosol. O-Phospho-L-homoserine phospho-lyase (adding water) (EC 4.2.99.2), encoded by peg.2549.
- ATP + L-Aspartate + H+ <=> ADP + 4-Phospho-L-aspartate in the cytosol. ATP:L-aspartate 4-phosphotransferase (EC 2.7.2.4), encoded by (peg.2551) or (peg.2833) or (peg.3259) or (peg.932).
- NADPH + 4-Phospho-L-aspartate => NADP + Phosphate + L-Aspartate4-semialdehyde in the cytosol. L-Aspartate-4-semialdehyde:NADP+ oxidoreductase (phosphorylating) (EC 1.2.1.11), encoded by (peg.2270) or (peg.2332).